LF_bin_17_pep (JianfengLiu1/Biohydrogen_GEMs_iMeta): Nucleotide Metabolism
Organism: an organism or community that the file does not name
7 reactions and 4 genes.
The model file names no subsystems; reactions are grouped by the subsystem or pathway that their identifiers have in BiGG, VMH, KEGG or MetaCyc, so a group may be only a fragment of its pathway.

reaction | equation | compartment | EC | gene rule | PMID
CMPDAi: CMP deaminase | CMP + H2O + H+ → Ammonium + UMP | cytosol | 3.5.4.12 | LF_bin_17_GM001332 | -
CTPS1: CTP synthase  NH3 | ATP + Ammonium + UTP → ADP + CTP + 2 H+ + Phosphate | cytosol | 6.3.4.2 | LF_bin_17_GM001310 | -
GLUTRS_3: Glutamyl-tRNA synthetase | ATP + L-Glutamate + TRNA (Glu) → AMP + L-Glutamyl-tRNA(Glu) + Diphosphate | cytosol | - | LF_bin_17_GM000778 | -
MCSNAH: 5-Methylcytosine aminohydrolase | 5-Methylcytosine + H2O + H+ → Ammonium + Thymine | cytosol | 3.5.4.1 | LF_bin_17_GM001570 | -
PUNP1_1: Purine-nucleoside phosphorylase (Adenosine) | Adenosine + Phosphate ⇌ Adenine + Alpha-D-Ribose 1-phosphate | cytosol | - | - | -
PUNP7_1: Purine-nucleoside phosphorylase (Xanthosine) | Phosphate + Xanthosine ⇌ Alpha-D-Ribose 1-phosphate + Xanthine | cytosol | - | - | -
TMDK1_1: Thymidine kinase (ATP:thymidine) | ATP + Thymidine → ADP + DTMP + H+ | cytosol | - | - | -